Nitrogen cycle - Providencia stuartii 2017-45-35
KEGG pathway ptha01310
Organism: Providencia stuartii 2017-45-35 (Prokaryotes > Bacteria > Enterobacteria > Providencia)
Genes are placed on KEGG's reference pathway by orthology. The organism may not use every step.
Class: Pathway map

Dissimilatory nitrate reduction, nitrate => ammonia (module M00530, partly present):
1) Nitrate => Nitrite. Nitrite + Acceptor + H2O <=> Nitrate + Reduced acceptor (R00798, EC 1.7.99.-). Catalysed by nitrate reductase / nitrite oxidoreductase, alpha subunit: OI982_15495; nitrate reductase / nitrite oxidoreductase, beta subunit: narH (OI982_15500); nitrate reductase gamma subunit: narI (OI982_15510); nitrate reductase (cytochrome): napA (OI982_19150); nitrate reductase (cytochrome), electron transfer subunit: napB (OI982_19165). Alternatively: Nitrate + Hydroquinone <=> Nitrite + Quinone + H2O (R09497, EC 1.7.5.1). Catalysed by nitrate reductase / nitrite oxidoreductase, alpha subunit: OI982_15495; nitrate reductase / nitrite oxidoreductase, beta subunit: narH; nitrate reductase gamma subunit: narI. Alternatively: 2 Ferrocytochrome + Nitrate <=> 2 Ferricytochrome + Nitrite + H2O (R03071, EC 1.9.6.1). Catalysed by nitrate reductase (cytochrome): napA.
2) Nitrite => Ammonia. Ammonia + 2 H2O + 6 Ferricytochrome c <=> Nitrite + 6 Ferrocytochrome c + 6 H+ (R05712, EC 1.7.2.2). Catalysed by nitrite reductase (cytochrome c-552): nrfA (OI982_19135).
